# Two-component system - Tissierella sp. Yu-01
KEGG pathway tis02020
Organism: Tissierella sp. Yu-01 (Prokaryotes > Bacteria > other Bacillota > Tissierella)
Projected from a reference pathway through KEGG orthologs, so not all of it need apply to this organism.
Class: Environmental Information Processing > Signal transduction

Interactions and regulation (reference wiring, genes placed by orthology)
- P3962_11520 [phoB] induces expression of P3962_11530 [ALP].
- P3962_11220 [vicK] activates P3962_11225 [vicR] by phosphorylation.
- Bacitracin is linked to the complex of P3962_01770 [braE] + P3962_01765 [braD] (relation type not given).
- rpoN induces expression of P3962_03715 [pilA].
- The complex of P3962_09330 [cheA] + P3962_01065 [mcp] group (P3962_01065 [mcp], P3962_09355 [mcp], P3962_09365 [mcp], P3962_09370 [mcp], P3962_09375 [mcp], P3962_09380 [mcp], P3962_09385 [mcp], P3962_10800 [mcp], P3962_11135 [mcp], P3962_12325 [mcp], P3962_12920 [mcp], P3962_13575 [mcp], P3962_13770 [mcp]) + P3962_01070 [cheW]/P3962_09315 [cheW]/P3962_09350 [cheW] activates P3962_09320 [cheY]/P3962_09395 [cheY] and P3962_09340 [cheB] by phosphorylation.
- P3962_09340 [cheB] inhibits P3962_01065 [mcp] group by demethylation.
- P3962_09335 [cheR] activates P3962_01065 [mcp] group by methylation.
- P3962_10565 [arlS] activates P3962_10570 [arlR] by phosphorylation.
- flgM inhibits P3962_09050 [fliA].
- P3962_01770 [braE] activates P3962_01760 [braS].
- P3962_01760 [braS] activates P3962_01755 [braR] by phosphorylation.
- P3962_01755 [braR] induces expression of P3962_01765 [braD] and P3962_01770 [braE].

Genes
- P3962_11520: response regulator transcription factor [K07657]
- P3962_11530: alkaline phosphatase [K01077; EC 3.1.3.1]
- P3962_11495: substrate-binding domain-containing protein [K02040]
- P3962_09200: flagellin [K02406]
- P3962_09050: FliA/WhiG family RNA polymerase sigma factor [K02405]
- P3962_09110: MotA/TolQ/ExbB proton channel family protein [K02556]
- P3962_10045: tripartite tricarboxylate transporter permease [K07793]
- P3962_12515: tripartite tricarboxylate transporter TctB family protein [K07794]
- P3962_09030: tripartite tricarboxylate transporter substrate binding protein [K07795]
- P3962_09695: response regulator transcription factor [K07775]
- P3962_11220: ATP-binding protein [K07652; EC 2.7.13.3]
- P3962_11225: response regulator [K07668]
- dnaA (P3962_11330): chromosomal replication initiator protein DnaA [K02313]
- P3962_01770: ABC transporter permease [K19084]
- P3962_01765: ABC transporter ATP-binding protein [K19083]
- P3962_01760: sensor histidine kinase [K19081; EC 2.7.13.3]
- P3962_01755: response regulator transcription factor [K19082]
- vanR (P3962_14325): VanR-ABDEGLN family response regulator transcription factor [K18349]
- P3962_10565: ATP-binding protein [K18940; EC 2.7.13.3]
- P3962_10570: response regulator transcription factor [K18941]
- spo0A (P3962_03860): sporulation transcription factor Spo0A [K07699]
- P3962_02645: [citrate (pro-3S)-lyase] ligase [K01910; EC 6.2.1.22]
- citD (P3962_02630): citrate lyase acyl carrier protein [K01646]
- citD (P3962_10355): citrate lyase acyl carrier protein [K01646]
- citD (P3962_10410): citrate lyase acyl carrier protein [K01646]
- P3962_02635: CoA ester lyase [K01644; EC 4.1.3.34]
- citE (P3962_10350): citrate (pro-3S)-lyase subunit beta [K01644; EC 4.1.3.34]
- citE (P3962_10405): citrate (pro-3S)-lyase subunit beta [K01644; EC 4.1.3.34]
- citF (P3962_02640): citrate lyase subunit alpha [K01643; EC 2.8.3.10]
- citF (P3962_10345): citrate lyase subunit alpha [K01643; EC 2.8.3.10]
- citF (P3962_10400): citrate lyase subunit alpha [K01643; EC 2.8.3.10]
- citX (P3962_10340): citrate lyase holo-[acyl-carrier protein] synthase [K05964; EC 2.7.7.61]
- citG (P3962_10395): triphosphoribosyl-dephospho-CoA synthase CitG [K05966; EC 2.4.2.52]
- P3962_10600: NADP-dependent malic enzyme [K00027; EC 1.1.1.38]
- P3962_05365: accessory gene regulator B family protein [K07813]
- csrA (P3962_09275): carbon storage regulator CsrA [K03563]
- P3962_11100: response regulator transcription factor [K07694]
- P3962_14085: glutamine synthetase [K01915; EC 6.3.1.2]
- P3962_05620: acetyl-CoA C-acetyltransferase [K00626; EC 2.3.1.9]
- rpoN (P3962_06560): RNA polymerase factor sigma-54 [K03092]
- P3962_03715: type II secretion system protein [K02650]
- P3962_09335: protein-glutamate O-methyltransferase CheR [K00575; EC 2.1.1.80]
- P3962_01065: methyl-accepting chemotaxis protein [K03406]
- P3962_09355: methyl-accepting chemotaxis protein [K03406]
- P3962_09365: methyl-accepting chemotaxis protein [K03406]
- P3962_09370: methyl-accepting chemotaxis protein [K03406]
- P3962_09375: methyl-accepting chemotaxis protein [K03406]
- P3962_09380: methyl-accepting chemotaxis protein [K03406]
- P3962_09385: methyl-accepting chemotaxis protein [K03406]
- P3962_10800: methyl-accepting chemotaxis protein [K03406]
- P3962_11135: methyl-accepting chemotaxis protein [K03406]
- P3962_12325: methyl-accepting chemotaxis protein [K03406]
- P3962_12920: methyl-accepting chemotaxis protein [K03406]
- P3962_13575: methyl-accepting chemotaxis protein [K03406]
- P3962_13770: methyl-accepting chemotaxis protein [K03406]
- P3962_01070: chemotaxis protein CheW [K03408]
- P3962_09315: chemotaxis protein CheW [K03408]
- P3962_09350: chemotaxis protein CheW [K03408]
- P3962_09330: chemotaxis protein CheA [K03407; EC 2.7.13.3]
- P3962_09320: response regulator [K03413]
- P3962_09395: response regulator [K03413]
- P3962_09340: chemotaxis response regulator protein-glutamate methylesterase [K03412; EC 3.1.1.61, 3.5.1.44]
- P3962_05445: DctP family TRAP transporter solute-binding subunit [K11688]
- dctP (P3962_12725): TRAP transporter substrate-binding protein DctP [K11688]
- P3962_13130: TRAP transporter substrate-binding protein [K11688]
- P3962_05460: TRAP transporter small permease [K11689]
- P3962_12740: TRAP transporter small permease [K11689]
- P3962_13135: TRAP transporter small permease [K11689]
- P3962_05455: TRAP transporter large permease [K11690]
- P3962_10205: TRAP transporter large permease subunit [K11690]
- P3962_12745: TRAP transporter large permease [K11690]
- P3962_13140: TRAP transporter large permease [K11690]
- glsA (P3962_13565): glutaminase A [K01425; EC 3.5.1.2]
- P3962_10190: response regulator [K07720]
- wecB (P3962_13310): UDP-N-acetylglucosamine 2-epimerase (non-hydrolyzing) [K01791; EC 5.1.3.14]
- P3962_00730: nucleotide sugar dehydrogenase [K02472; EC 1.1.1.336]
- flgM (P3962_09300): flagellar biosynthesis anti-sigma factor FlgM [K02398]
